# Glyoxylate and dicarboxylate metabolism - Pseudoalteromonas sp. APM04
KEGG pathway psad00630
Organism: Pseudoalteromonas sp. APM04 (Prokaryotes > Bacteria > other Gammaproteobacteria > Pseudoalteromonas)
Projected from a reference pathway through KEGG orthologs, so not all of it need apply to this organism.
Only part of this genome's gene assignments is listed here.
Class: Metabolism > Carbohydrate metabolism

Reactions
- Glycine => Ammonia. Glycine + Tetrahydrofolate + NAD+ <=> 5,10-Methylenetetrahydrofolate + Ammonia + CO2 + NADH + H+ (R01221, EC 1.4.1.27). Catalysed by dihydrolipoyl dehydrogenase: lpdA (MTP24_13845); glycine cleavage system T protein (aminomethyltransferase): gcvT (MTP24_03045); glycine cleavage system H protein: gcvH (MTP24_03050).
- Citrate <=> cis-Aconitate. Citrate <=> cis-Aconitate + H2O (R01325, EC 4.2.1.3). Catalysed by aconitate hydratase 2 / 2-methylisocitrate dehydratase: acnB (MTP24_14900).
- cis-Aconitate <=> Isocitrate. Isocitrate <=> cis-Aconitate + H2O (R01900, EC 4.2.1.3). Catalysed by aconitate hydratase 2 / 2-methylisocitrate dehydratase: acnB.
- Acetate => Acetyl-CoA. ATP + Acetate + CoA <=> AMP + Diphosphate + Acetyl-CoA (R00235, EC 6.2.1.1). Catalysed by acetyl-CoA synthetase: acs (MTP24_03910).
- N-Formylderivatives => Formate. 10-Formyltetrahydrofolate + H2O <=> Formate + Tetrahydrofolate (R00944, EC 3.5.1.10). Catalysed by formyltetrahydrofolate deformylase: purU (MTP24_03925).
